KBase model GCF_900011245.1: Lysine biosynthesis
Organism: Bradyrhizobium sp.
9 reactions and 6 genes.
The model file names no subsystems; reactions are grouped by the subsystem or pathway that their identifiers have in BiGG, VMH, KEGG or MetaCyc, so a group may be only a fragment of its pathway.

- H2O + N-acetyl-LL-2,6-diaminopimelate <-> Acetate + LL-2,6-Diaminopimelate in the cytosol. N6-Acetyl-LL-2,6-diaminoheptanedioate amidohydrolase (EC 3.5.1.47), encoded by BN2626_RS08085. KEGG R02733.
- LL-2,6-Diaminopimelate <-> meso-2,6-Diaminopimelate in the cytosol. LL-2,6-Diaminoheptanedioate 2-epimerase (EC 5.1.1.7), encoded by BN2626_RS01870. KEGG R02735.
- ATP + meso-2,6-Diaminopimelate + UDP-N-acetylmuramoyl-L-alanyl-D-glutamate -> ADP + Phosphate + H+ + UDP-N-acetylmuramoyl-L-alanyl-D-gamma-glutamyl-meso-2-6-diaminopimelate in the cytosol. UDP-N-acetylmuramoyl-L-alanyl-D-glutamate:(L)-meso-2,6-diaminoheptanedioate gamma-ligase (ADP-forming) (EC 6.3.2.13), encoded by BN2626_RS24525. KEGG R02788.
- ATP + Ala-Ala + UDP-N-acetylmuramoyl-L-alanyl-D-gamma-glutamyl-meso-2-6-diaminopimelate -> ADP + Phosphate + H+ + UDP-N-acetylmuramoyl-L-alanyl-D-glutamyl-6-carboxy-L-lysyl-D-alanyl- D-alanine in the cytosol. UDP-N-acetylmuramoyl-L-alanyl-D-glutamyl-meso-2,6-diaminoheptanedioate:D-alanyl-D-alanine ligase(ADP-forming) (EC 6.3.2.10, 6.3.2.15), no gene assigned. KEGG R04617.
- H+ + meso-2,6-Diaminopimelate -> CO2 + L-Lysine in the cytosol. meso-2,6-diaminoheptanedioate carboxy-lyase (L-lysine-forming) (EC 4.1.1.20), encoded by BN2626_RS15885. KEGG R00451.
- H2O + N-Succinyl-L-2,6-diaminopimelate <-> Succinate + LL-2,6-Diaminopimelate in the cytosol. N-Succinyl-LL-2,6-diaminoheptanedioate amidohydrolase (EC 3.5.1.18), encoded by BN2626_RS16925. KEGG R02734.
- L-2-Amino-6-oxopimelate -> H2O + H+ + tetrahydrodipicolinate in the cytosol. rxn03012 (EC 3.5.99.-), no gene assigned. KEGG R04336.
- CoA + N-Succinyl-L-2-amino-6-oxopimelate -> H2O + Succinyl-CoA + tetrahydrodipicolinate in the cytosol. Succinyl-CoA:2,3,4,5-tetrahydropyridine-2,6-dicarboxylate N-succinyltransferase (EC 2.3.1.117), encoded by BN2626_RS16915. KEGG R04365.
- NADPH + H+ + Dihydrodipicolinate -> NADP + tetrahydrodipicolinate in the cytosol. 2,3,4,5-Tetrahydrodipicolinate:NADP+ oxidoreductase (EC 1.3.1.26), no gene assigned. KEGG R04199.